Lysine degradation in Bacillus thuringiensis serovar chinensis CT-43
Subsystem of Path2Models BMID000000141031, a genome-scale metabolic model of Bacillus thuringiensis serovar chinensis CT-43. It holds 6 reactions and 10 genes.
The model assigns no subsystems; reactions are grouped by the KEGG pathway of their KEGG reaction, so a group may be only a fragment of its pathway. Arrows are two-way because the pipeline did not curate directions.

- H(+) + NADH(2-) + acetoacetyl-CoA(4-) <-> (S)-3-hydroxybutanoyl-CoA(4-) + NAD(+) in the intracellular. (S)-3-Hydroxybutanoyl-CoA:NAD+ oxidoreductase (EC 1.1.1.157, 1.1.1.211, 1.1.1.35), encoded by CT43_CH5067 or CT43_CH5383.
- H2O + crotonoyl-CoA(4-) <-> (S)-3-hydroxybutanoyl-CoA(4-) in the intracellular. (S)-3-Hydroxybutanoyl-CoA hydro-lyase (EC 4.2.1.-, 4.2.1.116, 4.2.1.17, 4.2.1.55), encoded by CT43_CH4543.
- CoA + acetoacetyl-CoA(4-) <-> 2 acetyl-CoA(4-) in the intracellular. Acetyl-CoA:acetyl-CoA C-acetyltransferase (EC 2.3.1.16, 2.3.1.9), encoded by CT43_CH3573 or CT43_CH4029 or CT43_CH5384.
- a 2-oxocarboxylate + D-lysinium(1+) <-> a D-amino acid + 6-amino-2-oxohexanoic acid zwitterion in the intracellular. D-Lysine:2-oxocarboxylate aminotransferase (EC 2.6.1.21), encoded by CT43_CH2174 or CT43_CH5262.
- 2 H(+) + 2-oxoadipate(2-) + Enzyme N6-(lipoyl)lysine <-> CO(2) + [Dihydrolipoyllysine-residue succinyltransferase] S-glutaryldihydrolipoyllysine in the intracellular. 2-Oxoadipate:lipoamde 2-oxidoreductase(decarboxylating and acceptor-succinylating) (EC 1.2.4.2), encoded by CT43_CH1192.
- dihydrolipoylprotein + glutaryl-CoA(5-) <-> CoA + [Dihydrolipoyllysine-residue succinyltransferase] S-glutaryldihydrolipoyllysine in the intracellular. Glutaryl-CoA:dihydrolipoamide S-succinyltransferase (EC 2.3.1.61), encoded by CT43_CH1191.